Novobiocin biosynthesis - Geobacillus sp. Y4.1MC1
KEGG pathway gmc00401
Organism: Geobacillus sp. Y4.1MC1 (Prokaryotes > Bacteria > Bacilli > Geobacillus)
The steps and any description are KEGG's general ones. This genome's genes are matched to them by orthology.
Only part of this genome's gene assignments is listed here.
Class: Metabolism > Biosynthesis of other secondary metabolites

## Reactions
- L-Tyrosine <=> 3-(4-Hydroxyphenyl)pyruvate. L-Tyrosine + 2-Oxoglutarate <=> 3-(4-Hydroxyphenyl)pyruvate + L-Glutamate (R00734, EC 2.6.1.1, 2.6.1.9). Catalysed by aspartate aminotransferase: GY4MC1_1388; histidinol-phosphate aminotransferase: GY4MC1_1362.
- Prephenate => 3-(4-Hydroxyphenyl)pyruvate. Prephenate + NAD+ <=> 3-(4-Hydroxyphenyl)pyruvate + CO2 + NADH + H+ (R01728, EC 1.3.1.12). Catalysed by prephenate dehydrogenase: GY4MC1_1363.
